One subsystem of 2702.92 (emmamglass/bacterialvaginosis_interactions), a genome-scale metabolic model of Gardnerella vaginalis: 5 reactions and 5 genes.
The model file names no subsystems; reactions are grouped by the subsystem or pathway that their identifiers have in BiGG, VMH, KEGG or MetaCyc, so a group may be only a fragment of its pathway.
Gene identifiers with a prefix, such as gvg:HMPREF0421_20841, appear to be sequence matches in KEGG and can belong to other species.

1. 3,4-Dihydroxyphenylglycolaldehyde Reductase, EC 1.1.1.1
   3,4-Dihydroxymandelaldehyde + NADH + H+ ⇌ 3,4-Dihydroxyphenylethyleneglycol + NAD  (cytosol)
   Genes: gvg:HMPREF0421_20841 or gvg:HMPREF0421_21285

2. 3-(4-Hydroxyphenyl)pyruvate keto-enol-isomerase, EC 5.3.2.1
   p-hydroxyphenylpyruvate → 4-Hydroxy-enol-phenylpyruvate  (cytosol)
   Genes: nop:Nos7524_1812

3. 3,4-Dihydroxy-L-Phenylalanine:Oxygen 4,5-Oxidoreductase (Recyclizing), EC 1.13.11.-, 1.13.11.29
   L-Dopa + O2 → 4-(L-Alanin-3-yl)-2-hydroxy-cis,cis-muconate 6-semialdehyde + H+  (cytosol)
   Genes: mtv:RVBD_0781

4. 5-Oxopent-3-ene-1,2,5-tricarboxylate carboxy-lyase, EC 4.1.1.68
   5-Carboxy-2-oxohept-3-enedioate + H+ → 2-Hydroxyhepta-2,4-dienedioate + CO2  (cytosol)
   Genes: aad:TC41_0457

5. rxn02885, EC 5.3.2.M1, 5.3.3.-
   2-Oxohept-3-enedioate ⇌ 2-Hydroxyhepta-2,4-dienedioate  (cytosol)
   Genes: aad:TC41_0457

Genes: gvg:HMPREF0421_20841, gvg:HMPREF0421_21285, nop:Nos7524_1812, mtv:RVBD_0781, aad:TC41_0457

Subsystem: Tyrosine metabolism